One subsystem of AGORA2 Escherichia coli PA35, a genome-scale metabolic model of Escherichia coli PA35, version 2.01: 25 reactions and 24 genes.

- 3-hydroxycinnamic acid + proton + Nicotinamide adenine dinucleotide - reduced + O2 => 2,3-dihydroxicinnamic acid + Water + Nicotinamide adenine dinucleotide in the cytosol. 3-hydroxycinnamate hydroxylase (EC 1.14.13.-), encoded by BC24_RS20680. MetaNetX MNXR156.
- 3-(3-hydroxy-phenyl)propionate + proton + Nicotinamide adenine dinucleotide - reduced + O2 => 3-(2,3-Dihydroxyphenyl)propanoate + Water + Nicotinamide adenine dinucleotide in the cytosol. 3-(3-hydroxy-phenyl)propionate hydroxylase (EC 1.14.13.-), encoded by BC24_RS20680. MetaNetX MNXR162.
- trans-Cinnamate + proton + Nicotinamide adenine dinucleotide - reduced + O2 => cis-3-(3-carboxyethenyl)-3,5-cyclohexadiene-1,2-diol + Nicotinamide adenine dinucleotide in the cytosol. Cinnamate dioxygenase (EC 1.14.12.19, 1.14.12.-), encoded by BC24_RS08410 or BC24_RS08405. MetaNetX MNXR1169.
- cis-3-(3-carboxyethenyl)-3,5-cyclohexadiene-1,2-diol + Nicotinamide adenine dinucleotide => 2,3-dihydroxicinnamic acid + proton + Nicotinamide adenine dinucleotide - reduced in the cytosol. 2,3-dihydroxycinnamate dehydrogenase (EC 1.3.1.87), encoded by BC24_RS08400. MetaNetX MNXR1546.
- D-Erythrose 4-phosphate + Water + Phosphoenolpyruvate => 2-Dehydro-3-deoxy-D-arabino-heptonate 7-phosphate + hydrogenphosphate in the cytosol. 3-deoxy-D-arabino-heptulosonate 7-phosphate synthetase (EC 4.1.2.15), encoded by unknown gene and (BC24_RS18800 or BC24_RS08130 or BC24_RS13065) and unknown gene. MetaNetX MNXR1486.
- 2-Dehydro-3-deoxy-D-arabino-heptonate 7-phosphate => 3-Dehydroquinate + hydrogenphosphate in the cytosol. 3-dehydroquinate synthase (EC 4.2.3.4), encoded by BC24_RS04655. MetaNetX MNXR1594.
- 3-Dehydroquinate => 3-Dehydroshikimate + Water in the cytosol. 3-dehydroquinate dehydratase, irreversible (EC 4.2.1.10), encoded by BC24_RS13130. MetaNetX MNXR55233.
- 3-Dehydroshikimate + proton + Nicotinamide adenine dinucleotide phosphate - reduced <=> Nicotinamide adenine dinucleotide phosphate + Shikimate in the cytosol. shikimate dehydrogenase (EC 1.1.1.25), encoded by BC24_RS01250 or BC24_RS13135. MetaNetX MNXR55917.
- ATP + Shikimate => ADP + proton + Shikimate 5-phosphate in the cytosol. shikimate kinase (EC 2.7.1.71), encoded by 1051352.3.4391_1.peg. MetaNetX MNXR4842.
- Phosphoenolpyruvate + Shikimate 5-phosphate <=> 5-O-(1-Carboxyvinyl)-3-phosphoshikimate + hydrogenphosphate in the cytosol. 3-phosphoshikimate 1-carboxyvinyltransferase (EC 2.5.1.19), encoded by 1051352.3.1460_6.peg. MetaNetX MNXR4464.
- 5-O-(1-Carboxyvinyl)-3-phosphoshikimate => chorismate + hydrogenphosphate in the cytosol. chorismate synthase (EC 4.2.3.5), encoded by 1051352.3.3309.peg. MetaNetX MNXR1160.
- chorismate => Prephenate in the cytosol. chorismate mutase (EC 5.4.99.5), encoded by 1051352.3.3634_10_13.peg or 1051352.3.3635_10_23.peg. MetaNetX MNXR1159.
- L-Arogenate + Oxaloacetate <=> L-aspartate + Prephenate in the cytosol. L-arogenate:2-oxoglutarate aminotransferase (EC 2.6.1.57), encoded by 1051352.3.1480_21.peg or 1051352.3.2932_20.peg or 1051352.3.5231_16.peg. MetaNetX MNXR8691.
- proton + Prephenate => Carbon dioxide + Water + keto-phenylpyruvate in the cytosol. prephenate dehydratase (EC 4.2.1.51), encoded by 1051352.3.3634_10_13.peg. MetaNetX MNXR4404.
- 2-Oxoglutarate + L-phenylalanine <=> L-glutamate + keto-phenylpyruvate in the cytosol. Phenylalanine Transaminase (EC 2.6.1.1, 2.6.1.42, 2.6.1.5, 2.6.1.57, 2.6.1.58, 2.6.1.9), encoded by 1051352.3.1480_21.peg or 1051352.3.2932_20.peg or 1051352.3.5231_16.peg. Rhea 25155; KEGG R00694; MetaNetX MNXR102631.
- Water + 2-Hydroxy-6-oxonona-2,4-diene-1,9-dioate => proton + 2-Oxopent-4-enoate + Succinate in the cytosol. 2-hydroxy-6-ketonona-2,4-dienedioic acid hydrolase (EC 3.7.1.-), encoded by BC24_RS20670. MetaNetX MNXR71753.
- Water + 2-Oxopent-4-enoate => 4-Hydroxy-2-oxopentanoate in the cytosol. 2-oxopent-4-enoate hydratase (EC 4.2.1.80), encoded by BC24_RS20665. MetaNetX MNXR69594.
- 4-Hydroxy-2-oxopentanoate => Acetaldehyde + Pyruvate in the cytosol. 4-hydroxy-2-oxopentanoate aldolase (EC 4.1.3.39), encoded by BC24_RS20655. MetaNetX MNXR2997.
- Water + 2-hydroxy-6-ketononatrienedioate => Fumarate + proton + 2-Oxopent-4-enoate in the cytosol. 2-hydroxy-6-ketononotrienedioate hydrolase (EC 3.7.1.14), encoded by BC24_RS20670. MetaNetX MNXR79300.
- proton + Melilotate + Nicotinamide adenine dinucleotide - reduced + O2 => 3-(2,3-Dihydroxyphenyl)propanoate + Water + Nicotinamide adenine dinucleotide in the cytosol. Melilotate 3-monooxygenase (EC 1.14.13.4), encoded by BC24_RS20680. MetaNetX MNXR7422.
- ATP + Coenzyme A + phenylacetate => AMP + phenylacetyl-CoA(4-) + Diphosphate in the cytosol. Phenylacetate Coenzyme A Ligase (EC 6.2.1.30), no gene assigned. Rhea 20959; KEGG R02539; MetaNetX MNXR102315.
- Water + O2 + phenylacetyl-CoA(4-) => cis-dihydrodiol derivative of phenylacetyl-CoA in the cytosol. predicted multicomponent oxygenase/reductase subunit for phenylacetic acid degradation (EC 1.14.13.149), no gene assigned.
- Coenzyme A + cis-dihydrodiol derivative of phenylacetyl-CoA + Water => Acetyl-CoA + 3-hydroxyadipyl-CoA in the cytosol. Beta-ketoadipyl-CoA thiolase (EC 2.3.1.16), no gene assigned.
- proton + Nicotinamide adenine dinucleotide - reduced + O2 + Phenylpropanoate => cis-3-(3-carboxyethyl)-3,5-cyclohexadiene-1,2-diol + Nicotinamide adenine dinucleotide in the cytosol. Phenylpropanoate Dioxygenase (EC 1.14.12.19), encoded by BC24_RS08410 or BC24_RS08405 or (BC24_RS08395 and BC24_RS0126590). MetaNetX MNXR4410.
- cis-3-(3-carboxyethyl)-3,5-cyclohexadiene-1,2-diol + Nicotinamide adenine dinucleotide => 3-(2,3-Dihydroxyphenyl)propanoate + proton + Nicotinamide adenine dinucleotide - reduced in the cytosol. 2,3-dihydroxyphenylpropionate dehydrogenase (EC 1.3.1.87), encoded by BC24_RS08400. MetaNetX MNXR1582.

Subsystem: Phenylalanine metabolism